Path2Models BMID000000142064: Aflatoxin biosynthesis
Organism: Streptococcus salivarius (strain JIM8777)
1 reaction and 4 genes.
The model assigns no subsystems; reactions are grouped by the KEGG pathway of their KEGG reaction, so a group may be only a fragment of its pathway. Arrows are two-way because the pipeline did not curate directions.

reaction | equation | compartment | EC | gene rule | PMID
Acetyl-CoA:carbon-dioxide ligase (ADP-forming) | H(+) + malonyl-CoA(5-) + ADP + phosphate <=> acetyl-CoA(4-) + ATP + bicarbonate | intracellular | 6.4.1.2 | accB [SALIVA_0369] or SALIVA_RS01890 [SALIVA_0374] or accD [SALIVA_0377] or SALIVA_RS01900 [SALIVA_0378] | -